Recon3D_copy (cdanielmachado/fluxbound): Transport, Lysosomal (part 7 of 15)
Organism: Homo sapiens
104 reactions and 26 genes.
The model file names no subsystems; reactions are grouped by the subsystem or pathway that their identifiers have in BiGG, VMH, KEGG or MetaCyc, so a group may be only a fragment of its pathway.

(continued) (ATP6V1G3 and ATP6V0A2 and ATP6V0D2 and ATP6V1D and ATP6V1H and ATP6V1A and ATP6V1B2 and ATP6V0C and ATP6V1C1 and ATP6V0B and ATP6V0E1 and ATP6V1E2 and ATP6V1F) or (ATP6V1G3 and ATP6V0A2 and ATP6V0D2 and ATP6V1D and ATP6V1H and ATP6V1A and ATP6V1B2 and ATP6V0C and ATP6V1C1 and ATP6V1E1 and ATP6V0B and ATP6V0E1 and ATP6V1F) or (ATP6V1G3 and ATP6V0A2 and ATP6V0D2 and ATP6V1D and ATP6V1H and ATP6V1A and ATP6V1B2 and ATP6V0C and ATP6V1C1 and ATP6V0B and ATP6V0E1 and ATP6V1E2 and ATP6V1F) or (ATP6V1G3 and ATP6V0A2 and ATP6V0D2 and ATP6V1D and ATP6V1H and ATP6V1A and ATP6V1B1 and ATP6V0C and ATP6V1C1 and ATP6V1E1 and ATP6V0B and ATP6V0E1 and ATP6V1F) or (ATP6V1G3 and ATP6V0A2 and ATP6V0D2 and ATP6V1D and ATP6V1H and ATP6V1A and ATP6V1B1 and ATP6V0C and ATP6V1C1 and ATP6V0B and ATP6V0E1 and ATP6V1E2 and ATP6V1F) or (ATP6V1G3 and ATP6V0A2 and ATP6V0D2 and ATP6V1D and ATP6V1H and ATP6V1A and ATP6V1B1 and ATP6V0C and ATP6V1C1 and ATP6V1E1 and ATP6V0B and ATP6V0E1 and ATP6V1F) or (ATP6V1G3 and ATP6V0A2 and ATP6V0D2 and ATP6V1D and ATP6V1H and ATP6V1A and ATP6V1B1 and ATP6V0C and ATP6V1C1 and ATP6V0B and ATP6V0E1 and ATP6V1E2 and ATP6V1F) or (ATP6V1G3 and ATP6V0A2 and ATP6V0D2 and ATP6V1D and ATP6V1H and ATP6V1A and ATP6V1B2 and ATP6V0C and ATP6V1C1 and ATP6V1E1 and ATP6V0B and ATP6V0E1 and ATP6V1F) or (ATP6V1G3 and ATP6V0A2 and ATP6V0D2 and ATP6V1D and ATP6V1H and ATP6V1A and ATP6V1B2 and ATP6V0C and ATP6V1C1 and ATP6V0B and ATP6V0E1 and ATP6V1E2 and ATP6V1F) or (ATP6V1G3 and ATP6V0A2 and ATP6V0D2 and ATP6V1D and ATP6V1H and ATP6V1A and ATP6V1B2 and ATP6V0C and ATP6V1C1 and ATP6V1E1 and ATP6V0B and ATP6V0E1 and ATP6V1F) or (ATP6V1G3 and ATP6V0A2 and ATP6V0D2 and ATP6V1D and ATP6V1H and ATP6V1A and ATP6V1B2 and ATP6V0C and ATP6V1C1 and ATP6V0B and ATP6V0E1 and ATP6V1E2 and ATP6V1F) or (ATP6V1G3 and ATP6V0A2 and ATP6V1C2 and ATP6V1D and ATP6V1H and ATP6V1A and ATP6V1B1 and ATP6V0C and ATP6V1E1 and ATP6V0B and ATP6V0E1 and ATP6V0D1 and ATP6V1F) or (ATP6V1G3 and ATP6V0A2 and ATP6V1C2 and ATP6V1D and ATP6V1H and ATP6V1A and ATP6V1B1 and ATP6V0C and ATP6V0B and ATP6V0E1 and ATP6V1E2 and ATP6V0D1 and ATP6V1F) or (ATP6V1G3 and ATP6V0A2 and ATP6V1C2 and ATP6V1D and ATP6V1H and ATP6V1A and ATP6V1B2 and ATP6V0C and ATP6V1E1 and ATP6V0B and ATP6V0E1 and ATP6V0D1 and ATP6V1F) or (ATP6V1G3 and ATP6V0A2 and ATP6V1C2 and ATP6V1D and ATP6V1H and ATP6V1A and ATP6V1B2 and ATP6V0C and ATP6V0B and ATP6V0E1 and ATP6V1E2 and ATP6V0D1 and ATP6V1F) or (ATP6V1G3 and ATP6V0A2 and ATP6V1C2 and ATP6V1D and ATP6V1H and ATP6V1A and ATP6V1B1 and ATP6V0C and ATP6V1E1 and ATP6V0B and ATP6V0E1 and ATP6V0D1 and ATP6V1F) or (ATP6V1G3 and ATP6V0A2 and ATP6V1C2 and ATP6V1D and ATP6V1H and ATP6V1A and ATP6V1B1 and ATP6V0C and ATP6V0B and ATP6V0E1 and ATP6V1E2 and ATP6V0D1 and ATP6V1F) or (ATP6V1G3 and ATP6V0A2 and ATP6V1C2 and ATP6V1D and ATP6V1H and ATP6V1A and ATP6V1B2 and ATP6V0C and ATP6V1E1 and ATP6V0B and ATP6V0E1 and ATP6V0D1 and ATP6V1F) or (ATP6V1G3 and ATP6V0A2 and ATP6V1C2 and ATP6V1D and ATP6V1H and ATP6V1A and ATP6V1B2 and ATP6V0C and ATP6V0B and ATP6V0E1 and ATP6V1E2 and ATP6V0D1 and ATP6V1F) or (ATP6V1G3 and ATP6V0A2 and ATP6V1C2 and ATP6V1D and ATP6V1H and ATP6V1A and ATP6V1B1 and ATP6V0C and ATP6V1E1 and ATP6V0B and ATP6V0E1 and ATP6V0D1 and ATP6V1F) or (ATP6V1G3 and ATP6V0A2 and ATP6V1C2 and ATP6V1D and ATP6V1H and ATP6V1A and ATP6V1B1 and ATP6V0C and ATP6V0B and ATP6V0E1 and ATP6V1E2 and ATP6V0D1 and ATP6V1F) or (ATP6V1G3 and ATP6V0A2 and ATP6V1C2 and ATP6V1D and ATP6V1H and ATP6V1A and ATP6V1B2 and ATP6V0C and ATP6V1E1 and ATP6V0B and ATP6V0E1 and ATP6V0D1 and ATP6V1F) or (ATP6V1G3 and ATP6V0A2 and ATP6V1C2 and ATP6V1D and ATP6V1H and ATP6V1A and ATP6V1B2 and ATP6V0C and ATP6V0B and ATP6V0E1 and ATP6V1E2 and ATP6V0D1 and ATP6V1F) or (ATP6V1G3 and ATP6V0A2 and ATP6V1D and ATP6V1H and ATP6V1A and ATP6V1B1 and ATP6V0C and ATP6V1C1 and ATP6V1E1 and ATP6V0B and ATP6V0E1 and ATP6V0D1 and ATP6V1F) or (ATP6V1G3 and ATP6V0A2 and ATP6V1D and ATP6V1H and ATP6V1A and ATP6V1B1 and ATP6V0C and ATP6V1C1 and ATP6V0B and ATP6V0E1 and ATP6V1E2 and ATP6V0D1 and ATP6V1F) or (ATP6V1G3 and ATP6V0A2 and ATP6V1D and ATP6V1H and ATP6V1A and ATP6V1B1 and ATP6V0C and ATP6V1C1 and ATP6V1E1 and ATP6V0B and ATP6V0E1 and ATP6V0D1 and ATP6V1F) or (ATP6V1G3 and ATP6V0A2 and ATP6V1D and ATP6V1H and ATP6V1A and ATP6V1B1 and ATP6V0C and ATP6V1C1 and ATP6V0B and ATP6V0E1 and ATP6V1E2 and ATP6V0D1 and ATP6V1F) or (ATP6V1G3 and ATP6V0A2 and ATP6V1D and ATP6V1H and ATP6V1A and ATP6V1B2 and ATP6V0C and ATP6V1C1 and ATP6V1E1 and ATP6V0B and ATP6V0E1 and ATP6V0D1 and ATP6V1F) or (ATP6V1G3 and ATP6V0A2 and ATP6V1D and ATP6V1H and ATP6V1A and ATP6V1B2 and ATP6V0C and ATP6V1C1 and ATP6V0B and ATP6V0E1 and ATP6V1E2 and ATP6V0D1 and ATP6V1F) or (ATP6V1G3 and ATP6V0A2 and ATP6V1D and ATP6V1H and ATP6V1A and ATP6V1B2 and ATP6V0C and ATP6V1C1 and ATP6V1E1 and ATP6V0B and ATP6V0E1 and ATP6V0D1 and ATP6V1F) or (ATP6V1G3 and ATP6V0A2 and ATP6V1D and ATP6V1H and ATP6V1A and ATP6V1B2 and ATP6V0C and ATP6V1C1 and ATP6V0B and ATP6V0E1 and ATP6V1E2 and ATP6V0D1 and ATP6V1F) or (ATP6V1G3 and ATP6V0A2 and ATP6V1D and ATP6V1H and ATP6V1A and ATP6V1B1 and ATP6V0C and ATP6V1C1 and ATP6V1E1 and ATP6V0B and ATP6V0E1 and ATP6V0D1 and ATP6V1F) or (ATP6V1G3 and ATP6V0A2 and ATP6V1D and ATP6V1H and ATP6V1A and ATP6V1B1 and ATP6V0C and ATP6V1C1 and ATP6V0B and ATP6V0E1 and ATP6V1E2 and ATP6V0D1 and ATP6V1F) or (ATP6V1G3 and ATP6V0A2 and ATP6V1D and ATP6V1H and ATP6V1A and ATP6V1B1 and ATP6V0C and ATP6V1C1 and ATP6V1E1 and ATP6V0B and ATP6V0E1 and ATP6V0D1 and ATP6V1F) or (ATP6V1G3 and ATP6V0A2 and ATP6V1D and ATP6V1H and ATP6V1A and ATP6V1B1 and ATP6V0C and ATP6V1C1 and ATP6V0B and ATP6V0E1 and ATP6V1E2 and ATP6V0D1 and ATP6V1F) or (ATP6V1G3 and ATP6V0A2 and ATP6V1D and ATP6V1H and ATP6V1A and ATP6V1B2 and ATP6V0C and ATP6V1C1 and ATP6V1E1 and ATP6V0B and ATP6V0E1 and ATP6V0D1 and ATP6V1F) or (ATP6V1G3 and ATP6V0A2 and ATP6V1D and ATP6V1H and ATP6V1A and ATP6V1B2 and ATP6V0C and ATP6V1C1 and ATP6V0B and ATP6V0E1 and ATP6V1E2 and ATP6V0D1 and ATP6V1F) or (ATP6V1G3 and ATP6V0A2 and ATP6V1D and ATP6V1H and ATP6V1A and ATP6V1B2 and ATP6V0C and ATP6V1C1 and ATP6V1E1 and ATP6V0B and ATP6V0E1 and ATP6V0D1 and ATP6V1F) or (ATP6V1G3 and ATP6V0A2 and ATP6V1D and ATP6V1H and ATP6V1A and ATP6V1B2 and ATP6V0C and ATP6V1C1 and ATP6V0B and ATP6V0E1 and ATP6V1E2 and ATP6V0D1 and ATP6V1F) or (ATP6V1G3 and ATP6V0A2 and ATP6V1D and ATP6V1H and ATP6V1A and ATP6V1B1 and ATP6V0C and ATP6V1C1 and ATP6V1E1 and ATP6V0B and ATP6V0E1 and ATP6V0D1 and ATP6V1F) or (ATP6V1G3 and ATP6V0A2 and ATP6V1D and ATP6V1H and ATP6V1A and ATP6V1B1 and ATP6V0C and ATP6V1C1 and ATP6V0B and ATP6V0E1 and ATP6V1E2 and ATP6V0D1 and ATP6V1F) or (ATP6V1G3 and ATP6V0A2 and ATP6V1D and ATP6V1H and ATP6V1A and ATP6V1B1 and ATP6V0C and ATP6V1C1 and ATP6V1E1 and ATP6V0B and ATP6V0E1 and ATP6V0D1 and ATP6V1F) or (ATP6V1G3 and ATP6V0A2 and ATP6V1D and ATP6V1H and ATP6V1A and ATP6V1B1 and ATP6V0C and ATP6V1C1 and ATP6V0B and ATP6V0E1 and ATP6V1E2 and ATP6V0D1 and ATP6V1F) or (ATP6V1G3 and ATP6V0A2 and ATP6V1D and ATP6V1H and ATP6V1A and ATP6V1B2 and ATP6V0C and ATP6V1C1 and ATP6V1E1 and ATP6V0B and ATP6V0E1 and ATP6V0D1 and ATP6V1F) or (ATP6V1G3 and ATP6V0A2 and ATP6V1D and ATP6V1H and ATP6V1A and ATP6V1B2 and ATP6V0C and ATP6V1C1 and ATP6V0B and ATP6V0E1 and ATP6V1E2 and ATP6V0D1 and ATP6V1F) or (ATP6V1G3 and ATP6V0A2 and ATP6V1D and ATP6V1H and ATP6V1A and ATP6V1B2 and ATP6V0C and ATP6V1C1 and ATP6V1E1 and ATP6V0B and ATP6V0E1 and ATP6V0D1 and ATP6V1F) or (ATP6V1G3 and ATP6V0A2 and ATP6V1D and ATP6V1H and ATP6V1A and ATP6V1B2 and ATP6V0C and ATP6V1C1 and ATP6V0B and ATP6V0E1 and ATP6V1E2 and ATP6V0D1 and ATP6V1F) or (ATP6V1G3 and ATP6V0D2 and ATP6V1C2 and ATP6V0A4 and ATP6V1D and ATP6V1H and ATP6V1A and ATP6V1B1 and ATP6V0C and ATP6V1E1 and ATP6V0B and ATP6V0E1 and ATP6V1F) or (ATP6V1G3 and ATP6V0D2 and ATP6V1C2 and ATP6V0A4 and ATP6V1D and ATP6V1H and ATP6V1A and ATP6V1B1 and ATP6V0C and ATP6V0B and ATP6V0E1 and ATP6V1E2 and ATP6V1F) or (ATP6V1G3 and ATP6V0D2 and ATP6V1C2 and ATP6V0A4 and ATP6V1D and ATP6V1H and ATP6V1A and ATP6V1B2 and ATP6V0C and ATP6V1E1 and ATP6V0B and ATP6V0E1 and ATP6V1F) or (ATP6V1G3 and ATP6V0D2 and ATP6V1C2 and ATP6V0A4 and ATP6V1D and ATP6V1H and ATP6V1A and ATP6V1B2 and ATP6V0C and ATP6V0B and ATP6V0E1 and ATP6V1E2 and ATP6V1F) or (ATP6V1G3 and ATP6V0D2 and ATP6V1C2 and ATP6V0A4 and ATP6V1D and ATP6V1H and ATP6V1A and ATP6V1B1 and ATP6V0C and ATP6V1E1 and ATP6V0B and ATP6V0E1 and ATP6V1F) or (ATP6V1G3 and ATP6V0D2 and ATP6V1C2 and ATP6V0A4 and ATP6V1D and ATP6V1H and ATP6V1A and ATP6V1B1 and ATP6V0C and ATP6V0B and ATP6V0E1 and ATP6V1E2 and ATP6V1F) or (ATP6V1G3 and ATP6V0D2 and ATP6V1C2 and ATP6V0A4 and ATP6V1D and ATP6V1H and ATP6V1A and ATP6V1B2 and ATP6V0C and ATP6V1E1 and ATP6V0B and ATP6V0E1 and ATP6V1F) or (ATP6V1G3 and ATP6V0D2 and ATP6V1C2 and ATP6V0A4 and ATP6V1D and ATP6V1H and ATP6V1A and ATP6V1B2 and ATP6V0C and ATP6V0B and ATP6V0E1 and ATP6V1E2 and ATP6V1F) or (ATP6V1G3 and ATP6V0D2 and ATP6V1C2 and ATP6V0A4 and ATP6V1D and ATP6V1H and ATP6V1A and ATP6V1B1 and ATP6V0C and ATP6V1E1 and ATP6V0B and ATP6V0E1 and ATP6V1F) or (ATP6V1G3 and ATP6V0D2 and ATP6V1C2 and ATP6V0A4 and ATP6V1D and ATP6V1H and ATP6V1A and ATP6V1B1 and ATP6V0C and ATP6V0B and ATP6V0E1 and ATP6V1E2 and ATP6V1F) or (ATP6V1G3 and ATP6V0D2 and ATP6V1C2 and ATP6V0A4 and ATP6V1D and ATP6V1H and ATP6V1A and ATP6V1B2 and ATP6V0C and ATP6V1E1 and ATP6V0B and ATP6V0E1 and ATP6V1F) or (ATP6V1G3 and ATP6V0D2 and ATP6V1C2 and ATP6V0A4 and ATP6V1D and ATP6V1H and ATP6V1A and ATP6V1B2 and ATP6V0C and ATP6V0B and ATP6V0E1 and ATP6V1E2 and ATP6V1F) or (ATP6V1G3 and ATP6V0D2 and ATP6V1C2 and ATP6V0A4 and ATP6V1D and ATP6V1H and ATP6V1A and ATP6V1B1 and ATP6V0C and ATP6V1E1 and ATP6V0B and ATP6V0E1 and ATP6V1F) or (ATP6V1G3 and ATP6V0D2 and ATP6V1C2 and ATP6V0A4 and ATP6V1D and ATP6V1H and ATP6V1A and ATP6V1B1 and ATP6V0C and ATP6V0B and ATP6V0E1 and ATP6V1E2 and ATP6V1F) or (ATP6V1G3 and ATP6V0D2 and ATP6V1C2 and ATP6V0A4 and ATP6V1D and ATP6V1H and ATP6V1A and ATP6V1B2 and ATP6V0C and ATP6V1E1 and ATP6V0B and ATP6V0E1 and ATP6V1F) or (ATP6V1G3 and ATP6V0D2 and ATP6V1C2 and ATP6V0A4 and ATP6V1D and ATP6V1H and ATP6V1A and ATP6V1B2 and ATP6V0C and ATP6V0B and ATP6V0E1 and ATP6V1E2 and ATP6V1F) or (ATP6V1G3 and ATP6V0D2 and ATP6V1C2 and ATP6V0A4 and ATP6V1D and ATP6V1H and ATP6V1A and ATP6V1B1 and ATP6V0C and ATP6V1E1 and ATP6V0B and ATP6V0E1 and ATP6V1F) or (ATP6V1G3 and ATP6V0D2 and ATP6V1C2 and ATP6V0A4 and ATP6V1D and ATP6V1H and ATP6V1A and ATP6V1B1 and ATP6V0C and ATP6V0B and ATP6V0E1 and ATP6V1E2 and ATP6V1F) or (ATP6V1G3 and ATP6V0D2 and ATP6V1C2 and ATP6V0A4 and ATP6V1D and ATP6V1H and ATP6V1A and ATP6V1B2 and ATP6V0C and ATP6V1E1 and ATP6V0B and ATP6V0E1 and ATP6V1F) or (ATP6V1G3 and ATP6V0D2 and ATP6V1C2 and ATP6V0A4 and ATP6V1D and ATP6V1H and ATP6V1A and ATP6V1B2 and ATP6V0C and ATP6V0B and ATP6V0E1 and ATP6V1E2 and ATP6V1F) or (ATP6V1G3 and ATP6V0D2 and ATP6V1C2 and ATP6V0A4 and ATP6V1D and ATP6V1H and ATP6V1A and ATP6V1B1 and ATP6V0C and ATP6V1E1 and ATP6V0B and ATP6V0E1 and ATP6V1F) or (ATP6V1G3 and ATP6V0D2 and ATP6V1C2 and ATP6V0A4 and ATP6V1D and ATP6V1H and ATP6V1A and ATP6V1B1 and ATP6V0C and ATP6V0B and ATP6V0E1 and ATP6V1E2 and ATP6V1F) or (ATP6V1G3 and ATP6V0D2 and ATP6V1C2 and ATP6V0A4 and ATP6V1D and ATP6V1H and ATP6V1A and ATP6V1B2 and ATP6V0C and ATP6V1E1 and ATP6V0B and ATP6V0E1 and ATP6V1F) or (ATP6V1G3 and ATP6V0D2 and ATP6V1C2 and ATP6V0A4 and ATP6V1D and ATP6V1H and ATP6V1A and ATP6V1B2 and ATP6V0C and ATP6V0B and ATP6V0E1 and ATP6V1E2 and ATP6V1F) or (ATP6V1G3 and ATP6V0D2 and ATP6V1C2 and ATP6V0A4 and ATP6V1D and ATP6V1H and ATP6V1A and ATP6V1B1 and ATP6V0C and ATP6V1E1 and ATP6V0B and ATP6V0E1 and ATP6V1F) or (ATP6V1G3 and ATP6V0D2 and ATP6V1C2 and ATP6V0A4 and ATP6V1D and ATP6V1H and ATP6V1A and ATP6V1B1 and ATP6V0C and ATP6V0B and ATP6V0E1 and ATP6V1E2 and ATP6V1F) or (ATP6V1G3 and ATP6V0D2 and ATP6V1C2 and ATP6V0A4 and ATP6V1D and ATP6V1H and ATP6V1A and ATP6V1B2 and ATP6V0C and ATP6V1E1 and ATP6V0B and ATP6V0E1 and ATP6V1F) or (ATP6V1G3 and ATP6V0D2 and ATP6V1C2 and ATP6V0A4 and ATP6V1D and ATP6V1H and ATP6V1A and ATP6V1B2 and ATP6V0C and ATP6V0B and ATP6V0E1 and ATP6V1E2 and ATP6V1F) or (ATP6V1G3 and ATP6V0D2 and ATP6V1C2 and ATP6V0A4 and ATP6V1D and ATP6V1H and ATP6V1A and ATP6V1B1 and ATP6V0C and ATP6V1E1 and ATP6V0B and ATP6V0E1 and ATP6V1F) or (ATP6V1G3 and ATP6V0D2 and ATP6V1C2 and ATP6V0A4 and ATP6V1D and ATP6V1H and ATP6V1A and ATP6V1B1 and ATP6V0C and ATP6V0B and ATP6V0E1 and ATP6V1E2 and ATP6V1F) or (ATP6V1G3 and ATP6V0D2 and ATP6V1C2 and ATP6V0A4 and ATP6V1D and ATP6V1H and ATP6V1A and ATP6V1B2 and ATP6V0C and ATP6V1E1 and ATP6V0B and ATP6V0E1 and ATP6V1F) or (ATP6V1G3 and ATP6V0D2 and ATP6V1C2 and ATP6V0A4 and ATP6V1D and ATP6V1H and ATP6V1A and ATP6V1B2 and ATP6V0C and ATP6V0B and ATP6V0E1 and ATP6V1E2 and ATP6V1F) or (ATP6V1G3 and ATP6V0D2 and ATP6V1C2 and ATP6V0A4 and ATP6V1D and ATP6V1H and ATP6V1A and ATP6V1B1 and ATP6V0C and ATP6V1E1 and ATP6V0B and ATP6V0E1 and ATP6V1F) or (ATP6V1G3 and ATP6V0D2 and ATP6V1C2 and ATP6V0A4 and ATP6V1D and ATP6V1H and ATP6V1A and ATP6V1B1 and ATP6V0C and ATP6V0B and ATP6V0E1 and ATP6V1E2 and ATP6V1F) or (ATP6V1G3 and ATP6V0D2 and ATP6V1C2 and ATP6V0A4 and ATP6V1D and ATP6V1H and ATP6V1A and ATP6V1B2 and ATP6V0C and ATP6V1E1 and ATP6V0B and ATP6V0E1 and ATP6V1F) or (ATP6V1G3 and ATP6V0D2 and ATP6V1C2 and ATP6V0A4 and ATP6V1D and ATP6V1H and ATP6V1A and ATP6V1B2 and ATP6V0C and ATP6V0B and ATP6V0E1 and ATP6V1E2 and ATP6V1F) or (ATP6V1G3 and ATP6V0D2 and ATP6V1C2 and ATP6V1D and ATP6V1H and ATP6V1A and ATP6V1B1 and ATP6V0C and ATP6V1E1 and ATP6V0B and ATP6V0A1 and ATP6V0E1 and ATP6V1F) or (ATP6V1G3 and ATP6V0D2 and ATP6V1C2 and ATP6V1D and ATP6V1H and ATP6V1A and ATP6V1B1 and ATP6V0C and ATP6V0B and ATP6V0A1 and ATP6V0E1 and ATP6V1E2 and ATP6V1F) or (ATP6V1G3 and ATP6V0D2 and ATP6V1C2 and ATP6V1D and ATP6V1H and ATP6V1A and ATP6V1B2 and ATP6V0C and ATP6V1E1 and ATP6V0B and ATP6V0A1 and ATP6V0E1 and ATP6V1F) or (ATP6V1G3 and ATP6V0D2 and ATP6V1C2 and ATP6V1D and ATP6V1H and ATP6V1A and ATP6V1B2 and ATP6V0C and ATP6V0B and ATP6V0A1 and ATP6V0E1 and ATP6V1E2 and ATP6V1F) or (ATP6V1G3 and ATP6V0D2 and ATP6V1C2 and ATP6V1D and ATP6V1H and ATP6V1A and ATP6V1B1 and ATP6V0C and ATP6V1E1 and ATP6V0B and ATP6V0A1 and ATP6V0E1 and ATP6V1F) or (ATP6V1G3 and ATP6V0D2 and ATP6V1C2 and ATP6V1D and ATP6V1H and ATP6V1A and ATP6V1B1 and ATP6V0C and ATP6V0B and ATP6V0A1 and ATP6V0E1 and ATP6V1E2 and ATP6V1F) or (ATP6V1G3 and ATP6V0D2 and ATP6V1C2 and ATP6V1D and ATP6V1H and ATP6V1A and ATP6V1B2 and ATP6V0C and ATP6V1E1 and ATP6V0B and ATP6V0A1 and ATP6V0E1 and ATP6V1F) or (ATP6V1G3 and ATP6V0D2 and ATP6V1C2 and ATP6V1D and ATP6V1H and ATP6V1A and ATP6V1B2 and ATP6V0C and ATP6V0B and ATP6V0A1 and ATP6V0E1 and ATP6V1E2 and ATP6V1F) or (ATP6V1G3 and ATP6V0D2 and ATP6V1C2 and ATP6V1D and ATP6V1H and ATP6V1A and ATP6V1B1 and ATP6V0C and ATP6V1E1 and ATP6V0B and ATP6V0A1 and ATP6V0E1 and ATP6V1F) or (ATP6V1G3 and ATP6V0D2 and ATP6V1C2 and ATP6V1D and ATP6V1H and ATP6V1A and ATP6V1B1 and ATP6V0C and ATP6V0B and ATP6V0A1 and ATP6V0E1 and ATP6V1E2 and ATP6V1F) or (ATP6V1G3 and ATP6V0D2 and ATP6V1C2 and ATP6V1D and ATP6V1H and ATP6V1A and ATP6V1B2 and ATP6V0C and ATP6V1E1 and ATP6V0B and ATP6V0A1 and ATP6V0E1 and ATP6V1F) or (ATP6V1G3 and ATP6V0D2 and ATP6V1C2 and ATP6V1D and ATP6V1H and ATP6V1A and ATP6V1B2 and ATP6V0C and ATP6V0B and ATP6V0A1 and ATP6V0E1 and ATP6V1E2 and ATP6V1F) or (ATP6V1G3 and ATP6V0D2 and ATP6V0A4 and ATP6V1D and ATP6V1H and ATP6V1A and ATP6V1B1 and ATP6V0C and ATP6V1C1 and ATP6V1E1 and ATP6V0B and ATP6V0E1 and ATP6V1F) or (ATP6V1G3 and ATP6V0D2 and ATP6V0A4 and ATP6V1D and ATP6V1H and ATP6V1A and ATP6V1B1 and ATP6V0C and ATP6V1C1 and ATP6V0B and ATP6V0E1 and ATP6V1E2 and ATP6V1F) or (ATP6V1G3 and ATP6V0D2 and ATP6V0A4 and ATP6V1D and ATP6V1H and ATP6V1A and ATP6V1B1 and ATP6V0C and ATP6V1C1 and ATP6V1E1 and ATP6V0B and ATP6V0E1 and ATP6V1F) or (ATP6V1G3 and ATP6V0D2 and ATP6V0A4 and ATP6V1D and ATP6V1H and ATP6V1A and ATP6V1B1 and ATP6V0C and ATP6V1C1 and ATP6V0B and ATP6V0E1 and ATP6V1E2 and ATP6V1F) or (ATP6V1G3 and ATP6V0D2 and ATP6V0A4 and ATP6V1D and ATP6V1H and ATP6V1A and ATP6V1B2 and ATP6V0C and ATP6V1C1 and ATP6V1E1 and ATP6V0B and ATP6V0E1 and ATP6V1F) or (ATP6V1G3 and ATP6V0D2 and ATP6V0A4 and ATP6V1D and ATP6V1H and ATP6V1A and ATP6V1B2 and ATP6V0C and ATP6V1C1 and ATP6V0B and ATP6V0E1 and ATP6V1E2 and ATP6V1F) or (ATP6V1G3 and ATP6V0D2 and ATP6V0A4 and ATP6V1D and ATP6V1H and ATP6V1A and ATP6V1B2 and ATP6V0C and ATP6V1C1 and ATP6V1E1 and ATP6V0B and ATP6V0E1 and ATP6V1F) or (ATP6V1G3 and ATP6V0D2 and ATP6V0A4 and ATP6V1D and ATP6V1H and ATP6V1A and ATP6V1B2 and ATP6V0C and ATP6V1C1 and ATP6V0B and ATP6V0E1 and ATP6V1E2 and ATP6V1F) or (ATP6V1G3 and ATP6V0D2 and ATP6V0A4 and ATP6V1D and ATP6V1H and ATP6V1A and ATP6V1B1 and ATP6V0C and ATP6V1C1 and ATP6V1E1 and ATP6V0B and ATP6V0E1 and ATP6V1F) or (ATP6V1G3 and ATP6V0D2 and ATP6V0A4 and ATP6V1D and ATP6V1H and ATP6V1A and ATP6V1B1 and ATP6V0C and ATP6V1C1 and ATP6V0B and ATP6V0E1 and ATP6V1E2 and ATP6V1F) or (ATP6V1G3 and ATP6V0D2 and ATP6V0A4 and ATP6V1D and ATP6V1H and ATP6V1A and ATP6V1B1 and ATP6V0C and ATP6V1C1 and ATP6V1E1 and ATP6V0B and ATP6V0E1 and ATP6V1F) or (ATP6V1G3 and ATP6V0D2 and ATP6V0A4 and ATP6V1D and ATP6V1H and ATP6V1A and ATP6V1B1 and ATP6V0C and ATP6V1C1 and ATP6V0B and ATP6V0E1 and ATP6V1E2 and ATP6V1F) or (ATP6V1G3 and ATP6V0D2 and ATP6V0A4 and ATP6V1D and ATP6V1H and ATP6V1A and ATP6V1B2 and ATP6V0C and ATP6V1C1 and ATP6V1E1 and ATP6V0B and ATP6V0E1 and ATP6V1F) or (ATP6V1G3 and ATP6V0D2 and ATP6V0A4 and ATP6V1D and ATP6V1H and ATP6V1A and ATP6V1B2 and ATP6V0C and ATP6V1C1 and ATP6V0B and ATP6V0E1 and ATP6V1E2 and ATP6V1F) or (ATP6V1G3 and ATP6V0D2 and ATP6V0A4 and ATP6V1D and ATP6V1H and ATP6V1A and ATP6V1B2 and ATP6V0C and ATP6V1C1 and ATP6V1E1 and ATP6V0B and ATP6V0E1 and ATP6V1F) or (ATP6V1G3 and ATP6V0D2 and ATP6V0A4 and ATP6V1D and ATP6V1H and ATP6V1A and ATP6V1B2 and ATP6V0C and ATP6V1C1 and ATP6V0B and ATP6V0E1 and ATP6V1E2 and ATP6V1F) or (ATP6V1G3 and ATP6V0D2 and ATP6V0A4 and ATP6V1D and ATP6V1H and ATP6V1A and ATP6V1B1 and ATP6V0C and ATP6V1C1 and ATP6V1E1 and ATP6V0B and ATP6V0E1 and ATP6V1F) or (ATP6V1G3 and ATP6V0D2 and ATP6V0A4 and ATP6V1D and ATP6V1H and ATP6V1A and ATP6V1B1 and ATP6V0C and ATP6V1C1 and ATP6V0B and ATP6V0E1 and ATP6V1E2 and ATP6V1F) or (ATP6V1G3 and ATP6V0D2 and ATP6V0A4 and ATP6V1D and ATP6V1H and ATP6V1A and ATP6V1B1 and ATP6V0C and ATP6V1C1 and ATP6V1E1 and ATP6V0B and ATP6V0E1 and ATP6V1F) or (ATP6V1G3 and ATP6V0D2 and ATP6V0A4 and ATP6V1D and ATP6V1H and ATP6V1A and ATP6V1B1 and ATP6V0C and ATP6V1C1 and ATP6V0B and ATP6V0E1 and ATP6V1E2 and ATP6V1F) or (ATP6V1G3 and ATP6V0D2 and ATP6V0A4 and ATP6V1D and ATP6V1H and ATP6V1A and ATP6V1B2 and ATP6V0C and ATP6V1C1 and ATP6V1E1 and ATP6V0B and ATP6V0E1 and ATP6V1F) or (ATP6V1G3 and ATP6V0D2 and ATP6V0A4 and ATP6V1D and ATP6V1H and ATP6V1A and ATP6V1B2 and ATP6V0C and ATP6V1C1 and ATP6V0B and ATP6V0E1 and ATP6V1E2 and ATP6V1F) or (ATP6V1G3 and ATP6V0D2 and ATP6V0A4 and ATP6V1D and ATP6V1H and ATP6V1A and ATP6V1B2 and ATP6V0C and ATP6V1C1 and ATP6V1E1 and ATP6V0B and ATP6V0E1 and ATP6V1F) or (ATP6V1G3 and ATP6V0D2 and ATP6V0A4 and ATP6V1D and ATP6V1H and ATP6V1A and ATP6V1B2 and ATP6V0C and ATP6V1C1 and ATP6V0B and ATP6V0E1 and ATP6V1E2 and ATP6V1F) or (ATP6V1G3 and ATP6V0D2 and ATP6V0A4 and ATP6V1D and ATP6V1H and ATP6V1A and ATP6V1B1 and ATP6V0C and ATP6V1C1 and ATP6V1E1 and ATP6V0B and ATP6V0E1 and ATP6V1F) or (ATP6V1G3 and ATP6V0D2 and ATP6V0A4 and ATP6V1D and ATP6V1H and ATP6V1A and ATP6V1B1 and ATP6V0C and ATP6V1C1 and ATP6V0B and ATP6V0E1 and ATP6V1E2 and ATP6V1F) or (ATP6V1G3 and ATP6V0D2 and ATP6V0A4 and ATP6V1D and ATP6V1H and ATP6V1A and ATP6V1B1 and ATP6V0C and ATP6V1C1 and ATP6V1E1 and ATP6V0B and ATP6V0E1 and ATP6V1F) or (ATP6V1G3 and ATP6V0D2 and ATP6V0A4 and ATP6V1D and ATP6V1H and ATP6V1A and ATP6V1B1 and ATP6V0C and ATP6V1C1 and ATP6V0B and ATP6V0E1 and ATP6V1E2 and ATP6V1F) or (ATP6V1G3 and ATP6V0D2 and ATP6V0A4 and ATP6V1D and ATP6V1H and ATP6V1A and ATP6V1B2 and ATP6V0C and ATP6V1C1 and ATP6V1E1 and ATP6V0B and ATP6V0E1 and ATP6V1F) or (ATP6V1G3 and ATP6V0D2 and ATP6V0A4 and ATP6V1D and ATP6V1H and ATP6V1A and ATP6V1B2 and ATP6V0C and ATP6V1C1 and ATP6V0B and ATP6V0E1 and ATP6V1E2 and ATP6V1F) or (ATP6V1G3 and ATP6V0D2 and ATP6V0A4 and ATP6V1D and ATP6V1H and ATP6V1A and ATP6V1B2 and ATP6V0C and ATP6V1C1 and ATP6V1E1 and ATP6V0B and ATP6V0E1 and ATP6V1F) or (ATP6V1G3 and ATP6V0D2 and ATP6V0A4 and ATP6V1D and ATP6V1H and ATP6V1A and ATP6V1B2 and ATP6V0C and ATP6V1C1 and ATP6V0B and ATP6V0E1 and ATP6V1E2 and ATP6V1F) or (ATP6V1G3 and ATP6V0D2 and ATP6V0A4 and ATP6V1D and ATP6V1H and ATP6V1A and ATP6V1B1 and ATP6V0C and ATP6V1C1 and ATP6V1E1 and ATP6V0B and ATP6V0E1 and ATP6V1F) or (ATP6V1G3 and ATP6V0D2 and ATP6V0A4 and ATP6V1D and ATP6V1H and ATP6V1A and ATP6V1B1 and ATP6V0C and ATP6V1C1 and ATP6V0B and ATP6V0E1 and ATP6V1E2 and ATP6V1F) or (ATP6V1G3 and ATP6V0D2 and ATP6V0A4 and ATP6V1D and ATP6V1H and ATP6V1A and ATP6V1B1 and ATP6V0C and ATP6V1C1 and ATP6V1E1 and ATP6V0B and ATP6V0E1 and ATP6V1F) or (ATP6V1G3 and ATP6V0D2 and ATP6V0A4 and ATP6V1D and ATP6V1H and ATP6V1A and ATP6V1B1 and ATP6V0C and ATP6V1C1 and ATP6V0B and ATP6V0E1 and ATP6V1E2 and ATP6V1F) or (ATP6V1G3 and ATP6V0D2 and ATP6V0A4 and ATP6V1D and ATP6V1H and ATP6V1A and ATP6V1B2 and ATP6V0C and ATP6V1C1 and ATP6V1E1 and ATP6V0B and ATP6V0E1 and ATP6V1F) or (ATP6V1G3 and ATP6V0D2 and ATP6V0A4 and ATP6V1D and ATP6V1H and ATP6V1A and ATP6V1B2 and ATP6V0C and ATP6V1C1 and ATP6V0B and ATP6V0E1 and ATP6V1E2 and ATP6V1F) or (ATP6V1G3 and ATP6V0D2 and ATP6V0A4 and ATP6V1D and ATP6V1H and ATP6V1A and ATP6V1B2 and ATP6V0C and ATP6V1C1 and ATP6V1E1 and ATP6V0B and ATP6V0E1 and ATP6V1F) or (ATP6V1G3 and ATP6V0D2 and ATP6V0A4 and ATP6V1D and ATP6V1H and ATP6V1A and ATP6V1B2 and ATP6V0C and ATP6V1C1 and ATP6V0B and ATP6V0E1 and ATP6V1E2 and ATP6V1F) or (ATP6V1G3 and ATP6V0D2 and ATP6V0A4 and ATP6V1D and ATP6V1H and ATP6V1A and ATP6V1B1 and ATP6V0C and ATP6V1C1 and ATP6V1E1 and ATP6V0B and ATP6V0E1 and ATP6V1F) or (ATP6V1G3 and ATP6V0D2 and ATP6V0A4 and ATP6V1D and ATP6V1H and ATP6V1A and ATP6V1B1 and ATP6V0C and ATP6V1C1 and ATP6V0B and ATP6V0E1 and ATP6V1E2 and ATP6V1F) or (ATP6V1G3 and ATP6V0D2 and ATP6V0A4 and ATP6V1D and ATP6V1H and ATP6V1A and ATP6V1B1 and ATP6V0C and ATP6V1C1 and ATP6V1E1 and ATP6V0B and ATP6V0E1 and ATP6V1F) or (ATP6V1G3 and ATP6V0D2 and ATP6V0A4 and ATP6V1D and ATP6V1H and ATP6V1A and ATP6V1B1 and ATP6V0C and ATP6V1C1 and ATP6V0B and ATP6V0E1 and ATP6V1E2 and ATP6V1F) or (ATP6V1G3 and ATP6V0D2 and ATP6V0A4 and ATP6V1D and ATP6V1H and ATP6V1A and ATP6V1B2 and ATP6V0C and ATP6V1C1 and ATP6V1E1 and ATP6V0B and ATP6V0E1 and ATP6V1F) or (ATP6V1G3 and ATP6V0D2 and ATP6V0A4 and ATP6V1D and ATP6V1H and ATP6V1A and ATP6V1B2 and ATP6V0C and ATP6V1C1 and ATP6V0B and ATP6V0E1 and ATP6V1E2 and ATP6V1F) or (ATP6V1G3 and ATP6V0D2 and ATP6V0A4 and ATP6V1D and ATP6V1H and ATP6V1A and ATP6V1B2 and ATP6V0C and ATP6V1C1 and ATP6V1E1 and ATP6V0B and ATP6V0E1 and ATP6V1F) or (ATP6V1G3 and ATP6V0D2 and ATP6V0A4 and ATP6V1D and ATP6V1H and ATP6V1A and ATP6V1B2 and ATP6V0C and ATP6V1C1 and ATP6V0B and ATP6V0E1 and ATP6V1E2 and ATP6V1F) or (ATP6V1G3 and ATP6V0D2 and ATP6V0A4 and ATP6V1D and ATP6V1H and ATP6V1A and ATP6V1B1 and ATP6V0C and ATP6V1C1 and ATP6V1E1 and ATP6V0B and ATP6V0E1 and ATP6V1F) or (ATP6V1G3 and ATP6V0D2 and ATP6V0A4 and ATP6V1D and ATP6V1H and ATP6V1A and ATP6V1B1 and ATP6V0C and ATP6V1C1 and ATP6V0B and ATP6V0E1 and ATP6V1E2 and ATP6V1F) or (ATP6V1G3 and ATP6V0D2 and ATP6V0A4 and ATP6V1D and ATP6V1H and ATP6V1A and ATP6V1B1 and ATP6V0C and ATP6V1C1 and ATP6V1E1 and ATP6V0B and ATP6V0E1 and ATP6V1F) or (ATP6V1G3 and ATP6V0D2 and ATP6V0A4 and ATP6V1D and ATP6V1H and ATP6V1A and ATP6V1B1 and ATP6V0C and ATP6V1C1 and ATP6V0B and ATP6V0E1 and ATP6V1E2 and ATP6V1F) or (ATP6V1G3 and ATP6V0D2 and ATP6V0A4 and ATP6V1D and ATP6V1H and ATP6V1A and ATP6V1B2 and ATP6V0C and ATP6V1C1 and ATP6V1E1 and ATP6V0B and ATP6V0E1 and ATP6V1F) or (ATP6V1G3 and ATP6V0D2 and ATP6V0A4 and ATP6V1D and ATP6V1H and ATP6V1A and ATP6V1B2 and ATP6V0C and ATP6V1C1 and ATP6V0B and ATP6V0E1 and ATP6V1E2 and ATP6V1F) or (ATP6V1G3 and ATP6V0D2 and ATP6V0A4 and ATP6V1D and ATP6V1H and ATP6V1A and ATP6V1B2 and ATP6V0C and ATP6V1C1 and ATP6V1E1 and ATP6V0B and ATP6V0E1 and ATP6V1F) or (ATP6V1G3 and ATP6V0D2 and ATP6V0A4 and ATP6V1D and ATP6V1H and ATP6V1A and ATP6V1B2 and ATP6V0C and ATP6V1C1 and ATP6V0B and ATP6V0E1 and ATP6V1E2 and ATP6V1F) or (ATP6V1G3 and ATP6V0D2 and ATP6V0A4 and ATP6V1D and ATP6V1H and ATP6V1A and ATP6V1B1 and ATP6V0C and ATP6V1C1 and ATP6V1E1 and ATP6V0B and ATP6V0E1 and ATP6V1F) or (ATP6V1G3 and ATP6V0D2 and ATP6V0A4 and ATP6V1D and ATP6V1H and ATP6V1A and ATP6V1B1 and ATP6V0C and ATP6V1C1 and ATP6V0B and ATP6V0E1 and ATP6V1E2 and ATP6V1F) or (ATP6V1G3 and ATP6V0D2 and ATP6V0A4 and ATP6V1D and ATP6V1H and ATP6V1A and ATP6V1B1 and ATP6V0C and ATP6V1C1 and ATP6V1E1 and ATP6V0B and ATP6V0E1 and ATP6V1F) or (ATP6V1G3 and ATP6V0D2 and ATP6V0A4 and ATP6V1D and ATP6V1H and ATP6V1A and ATP6V1B1 and ATP6V0C and ATP6V1C1 and ATP6V0B and ATP6V0E1 and ATP6V1E2 and ATP6V1F) or (ATP6V1G3 and ATP6V0D2 and ATP6V0A4 and ATP6V1D and ATP6V1H and ATP6V1A and ATP6V1B2 and ATP6V0C and ATP6V1C1 and ATP6V1E1 and ATP6V0B and ATP6V0E1 and ATP6V1F) or (ATP6V1G3 and ATP6V0D2 and ATP6V0A4 and ATP6V1D and ATP6V1H and ATP6V1A and ATP6V1B2 and ATP6V0C and ATP6V1C1 and ATP6V0B and ATP6V0E1 and ATP6V1E2 and ATP6V1F) or (ATP6V1G3 and ATP6V0D2 and ATP6V0A4 and ATP6V1D and ATP6V1H and ATP6V1A and ATP6V1B2 and ATP6V0C and ATP6V1C1 and ATP6V1E1 and ATP6V0B and ATP6V0E1 and ATP6V1F) or (ATP6V1G3 and ATP6V0D2 and ATP6V0A4 and ATP6V1D and ATP6V1H and ATP6V1A and ATP6V1B2 and ATP6V0C and ATP6V1C1 and ATP6V0B and ATP6V0E1 and ATP6V1E2 and ATP6V1F) or (ATP6V1G3 and ATP6V0D2 and ATP6V0A4 and ATP6V1D and ATP6V1H and ATP6V1A and ATP6V1B1 and ATP6V0C and ATP6V1C1 and ATP6V1E1 and ATP6V0B and ATP6V0E1 and ATP6V1F) or (ATP6V1G3 and ATP6V0D2 and ATP6V0A4 and ATP6V1D and ATP6V1H and ATP6V1A and ATP6V1B1 and ATP6V0C and ATP6V1C1 and ATP6V0B and ATP6V0E1 and ATP6V1E2 and ATP6V1F) or (ATP6V1G3 and ATP6V0D2 and ATP6V0A4 and ATP6V1D and ATP6V1H and ATP6V1A and ATP6V1B1 and ATP6V0C and ATP6V1C1 and ATP6V1E1 and ATP6V0B and ATP6V0E1 and ATP6V1F) or (ATP6V1G3 and ATP6V0D2 and ATP6V0A4 and ATP6V1D and ATP6V1H and ATP6V1A and ATP6V1B1 and ATP6V0C and ATP6V1C1 and ATP6V0B and ATP6V0E1 and ATP6V1E2 and ATP6V1F) or (ATP6V1G3 and ATP6V0D2 and ATP6V0A4 and ATP6V1D and ATP6V1H and ATP6V1A and ATP6V1B2 and ATP6V0C and ATP6V1C1 and ATP6V1E1 and ATP6V0B and ATP6V0E1 and ATP6V1F) or (ATP6V1G3 and ATP6V0D2 and ATP6V0A4 and ATP6V1D and ATP6V1H and ATP6V1A and ATP6V1B2 and ATP6V0C and ATP6V1C1 and ATP6V0B and ATP6V0E1 and ATP6V1E2 and ATP6V1F) or (ATP6V1G3 and ATP6V0D2 and ATP6V0A4 and ATP6V1D and ATP6V1H and ATP6V1A and ATP6V1B2 and ATP6V0C and ATP6V1C1 and ATP6V1E1 and ATP6V0B and ATP6V0E1 and ATP6V1F) or (ATP6V1G3 and ATP6V0D2 and ATP6V0A4 and ATP6V1D and ATP6V1H and ATP6V1A and ATP6V1B2 and ATP6V0C and ATP6V1C1 and ATP6V0B and ATP6V0E1 and ATP6V1E2 and ATP6V1F) or (ATP6V1G3 and ATP6V0D2 and ATP6V1D and ATP6V1H and ATP6V1A and ATP6V1B1 and ATP6V0C and ATP6V1C1 and ATP6V1E1 and ATP6V0B and ATP6V0A1 and ATP6V0E1 and ATP6V1F) or (ATP6V1G3 and ATP6V0D2 and ATP6V1D and ATP6V1H and ATP6V1A and ATP6V1B1 and ATP6V0C and ATP6V1C1 and ATP6V0B and ATP6V0A1 and ATP6V0E1 and ATP6V1E2 and ATP6V1F) or (ATP6V1G3 and ATP6V0D2 and ATP6V1D and ATP6V1H and ATP6V1A and ATP6V1B1 and ATP6V0C and ATP6V1C1 and ATP6V1E1 and ATP6V0B and ATP6V0A1 and ATP6V0E1 and ATP6V1F) or (ATP6V1G3 and ATP6V0D2 and ATP6V1D and ATP6V1H and ATP6V1A and ATP6V1B1 and ATP6V0C and ATP6V1C1 and ATP6V0B and ATP6V0A1 and ATP6V0E1 and ATP6V1E2 and ATP6V1F) or (ATP6V1G3 and ATP6V0D2 and ATP6V1D and ATP6V1H and ATP6V1A and ATP6V1B2 and ATP6V0C and ATP6V1C1 and ATP6V1E1 and ATP6V0B and ATP6V0A1 and ATP6V0E1 and ATP6V1F) or (ATP6V1G3 and ATP6V0D2 and ATP6V1D and ATP6V1H and ATP6V1A and ATP6V1B2 and ATP6V0C and ATP6V1C1 and ATP6V0B and ATP6V0A1 and ATP6V0E1 and ATP6V1E2 and ATP6V1F) or (ATP6V1G3 and ATP6V0D2 and ATP6V1D and ATP6V1H and ATP6V1A and ATP6V1B2 and ATP6V0C and ATP6V1C1 and ATP6V1E1 and ATP6V0B and ATP6V0A1 and ATP6V0E1 and ATP6V1F) or (ATP6V1G3 and ATP6V0D2 and ATP6V1D and ATP6V1H and ATP6V1A and ATP6V1B2 and ATP6V0C and ATP6V1C1 and ATP6V0B and ATP6V0A1 and ATP6V0E1 and ATP6V1E2 and ATP6V1F) or (ATP6V1G3 and ATP6V0D2 and ATP6V1D and ATP6V1H and ATP6V1A and ATP6V1B1 and ATP6V0C and ATP6V1C1 and ATP6V1E1 and ATP6V0B and ATP6V0A1 and ATP6V0E1 and ATP6V1F) or (ATP6V1G3 and ATP6V0D2 and ATP6V1D and ATP6V1H and ATP6V1A and ATP6V1B1 and ATP6V0C and ATP6V1C1 and ATP6V0B and ATP6V0A1 and ATP6V0E1 and ATP6V1E2 and ATP6V1F) or (ATP6V1G3 and ATP6V0D2 and ATP6V1D and ATP6V1H and ATP6V1A and ATP6V1B1 and ATP6V0C and ATP6V1C1 and ATP6V1E1 and ATP6V0B and ATP6V0A1 and ATP6V0E1 and ATP6V1F) or (ATP6V1G3 and ATP6V0D2 and ATP6V1D and ATP6V1H and ATP6V1A and ATP6V1B1 and ATP6V0C and ATP6V1C1 and ATP6V0B and ATP6V0A1 and ATP6V0E1 and ATP6V1E2 and ATP6V1F) or (ATP6V1G3 and ATP6V0D2 and ATP6V1D and ATP6V1H and ATP6V1A and ATP6V1B2 and ATP6V0C and ATP6V1C1 and ATP6V1E1 and ATP6V0B and ATP6V0A1 and ATP6V0E1 and ATP6V1F) or (ATP6V1G3 and ATP6V0D2 and ATP6V1D and ATP6V1H and ATP6V1A and ATP6V1B2 and ATP6V0C and ATP6V1C1 and ATP6V0B and ATP6V0A1 and ATP6V0E1 and ATP6V1E2 and ATP6V1F) or (ATP6V1G3 and ATP6V0D2 and ATP6V1D and ATP6V1H and ATP6V1A and ATP6V1B2 and ATP6V0C and ATP6V1C1 and ATP6V1E1 and ATP6V0B and ATP6V0A1 and ATP6V0E1 and ATP6V1F) or (ATP6V1G3 and ATP6V0D2 and ATP6V1D and ATP6V1H and ATP6V1A and ATP6V1B2 and ATP6V0C and ATP6V1C1 and ATP6V0B and ATP6V0A1 and ATP6V0E1 and